Exchange and demand reactions in Gardnerella vaginalis
Subsystem of 2702.152 (emmamglass/bacterialvaginosis_interactions), a genome-scale metabolic model of Gardnerella vaginalis. It holds 105 reactions.

Boundary reactions, extracellular, both ways: L-met-L-ala; Malonyl-CoA; L-Malate; dAMP; 3MOP; Cl-; 3-Methyl-2-oxobutanoate; FADH2; Citrate; Sulfate; Quinolinate; 5-Methyltetrahydrofolate; Tetradecenoyl-CoA; hexadecanoyl-acp; Na+; Farnesylfarnesylgeraniol; L-ala-L-gln; L-ala-L-his; Glycerophosphoglycerol; tetracosanoate; Co3+; L-ala-L-leu; fructoselysine; Mn2+; Mg; Dethiobiotin; Ala-Ala; Tetrathionate; UDP-N-acetylglucosamine; fe3; Trithionate; K+; Acetyl-ACP; Catechol; L-alanine-D-glutamate-meso-2,6-diaminoheptanedioate-D-alanine; Selenocysteine; Selenite; Sphinganine 1-phosphate; Verbascose; Farnesyldiphosphate; Oxaloacetate; TPP; L-Prolinylglycine; Ca2+; H+; Menaquinol 8; Nitrite; Nitrate; H2O; methymenaquinol 7; Sulfite; L-Alanine; L-Arginine; L-Asparagine; L-Aspartate; L-Cysteine; L-Glutamine; L-Glutamate; Glycine; L-Histidine; L-Isoleucine; L-Leucine; L-Lysine; L-Methionine; L-Phenylalanine; L-Proline; L-Serine; L-Threonine; L-Tryptophan; L-Tyrosine; L-Valine; D-Glucose; Co2+; Fe2+; 4MOP; Putrescine; Succinate; PACT; Niacin; LL-2,6-Diaminopimelate; Citrulline; Prephenate; 4-Hydroxybutanoate; 2-Hydroxybutyrate; 5-10-Methylenetetrahydrofolate; Galactose; Dephospho-CoA; Sarcosine; Dihydropteroate; N-Acetyl-D-glucosamine1-phosphate; N-Acetylputrescine; NH3; Phosphopantetheine; Pantoate; FAD; 2-Dehydropantoate; O2; Selenate; 6-hydroxymethyl dihydropterin; N2.
Boundary reactions, cytosol, leaves the system: Biomass.
Boundary reactions, extracellular, leaves the system: 2-Oxoglutarate; Phosphate; Fumarate; 1,3-Bisphospho-D-glycerate.